Carbohydrates and related molecules in Halomonas elongata
Subsystem of Halomonas_elongata_ModelV4 (EnuhBlaise/Halomonas-elongata-Genome-Scale-Model), a genome-scale metabolic model of Halomonas elongata. It holds 12 reactions and 9 genes.
The model file names no subsystems; reactions are grouped by the subsystem or pathway that their identifiers have in BiGG, VMH, KEGG or MetaCyc, so a group may be only a fragment of its pathway.

1. Aldehyde dehydrogenase  propanal  NAD
   H2O + NAD+ + Propanal => 2 H+ + NADH + Propionate (n-C3:0)  (cytosol)
   Genes: fig_6666666_879901_peg_3013

2. Aldehyde dehydrogenase  aminoacetaldehyde  NAD
   H2O + NAD+ + Aminoacetaldehyde => Glycine + H+ + NADH  (cytosol)
   Genes: fig_6666666_879901_peg_3013

3. Aldehyde dehydrogenase  hexanal  NAD, EC 1.2.1.3, 1.2.1.36, 1.2.1.48
   H2O + NAD+ + Hexanal => 2 H+ + Hexanoate (n-C6:0) + NADH  (cytosol)
   Genes: fig_6666666_879901_peg_3013

4. Galactarate dehydratase, EC 4.2.1.42
   D Galactarate => H2O + 5 Dehydro 4 deoxy D glucarate  (cytosol)
   Genes: fig_6666666_879901_peg_482

5. 5 dehydro 4 deoxyglucarate aldolase, EC 4.1.2.20
   5 Dehydro 4 deoxy D glucarate => Pyruvate + 2 Hydroxy 3 oxopropanoate  (cytosol)

6. 2 hydroxy 3 oxopropionate reductase  NAD, EC 1.1.1, 1.1.1.60
   (R)-Glycerate + NAD+ <=> H+ + NADH + 2 Hydroxy 3 oxopropanoate  (cytosol)
   Genes: fig_6666666_879901_peg_3514

7. Glucarate dehydratase, EC 4.2.1.40
   D-Glucarate => H2O + 5 Dehydro 4 deoxy D glucarate  (cytosol)
   Genes: fig_6666666_879901_peg_483

8. Inositol catabolic reactions  lumped
   ATP + 2-Inosose => ADP + Dihydroxyacetone phosphate + 2 H+ + Malonate semialdehyde  (cytosol)
   Genes: fig_6666666_879901_peg_3074 and fig_6666666_879901_peg_3082 and fig_6666666_879901_peg_3083

9. Alpha N arabinofuranosidase
   3 H2O + Alpha L Arabinan => 3 L-Arabinose  (extracellular space)
   Genes: fig_6666666_879901_peg_1071

10. Maltodextrin glucosidase  dextrin
   2 H2O + Dextrin => 2 D-Glucose  (cytosol)
   Genes: fig_6666666_879901_peg_2649

11. Salicin 6 phosphate glucohydrolase, EC 3.2.1.86
   H2O + Salicin 6-phosphate => D-Glucose 6-phosphate + 2 Hydroxymethyl phenol  (cytosol)

12. Succinate dehydrogenase
   FADH2 [cytosol] + 2 H+ [extracellular space] + Menaquinone 7 [cytosol] => FAD [cytosol] + 2 H+ [cytosol] + Menaquinol 7 [cytosol]

Genes: fig_6666666_879901_peg_3013, fig_6666666_879901_peg_482, fig_6666666_879901_peg_483, fig_6666666_879901_peg_3514, fig_6666666_879901_peg_3074, fig_6666666_879901_peg_3082, fig_6666666_879901_peg_3083, fig_6666666_879901_peg_1071, fig_6666666_879901_peg_2649